Pathway: Nicotinate and nicotinamide metabolism - Mycoplasma leachii 99/014/6
KEGG pathway mlh00760
Organism: Mycoplasma leachii 99/014/6 (Prokaryotes > Bacteria > Mycoplasmatota > Mycoplasma)
Genes are placed on KEGG's reference pathway by orthology. The organism may not use every step.
Class: Metabolism > Metabolism of cofactors and vitamins

Reactions
* Nicotinate D-ribonucleotide <=> Deamino-NAD+. ATP + Nicotinate D-ribonucleotide <=> Diphosphate + Deamino-NAD+ (R03005, EC 2.7.7.18). Catalysed by nicotinate-nucleotide adenylyltransferase: MLEA_003510.
* Deamino-NAD+ => NAD+. ATP + Deamino-NAD+ + Ammonia <=> AMP + Diphosphate + NAD+ (R00189, EC 6.3.1.5). Catalysed by NAD+ synthase: nadE (MLEA_003530).
* Nicotinate D-ribonucleotide <=> Nicotinate. Nicotinate D-ribonucleotide + Diphosphate + ADP + Orthophosphate <=> Nicotinate + 5-Phospho-alpha-D-ribose 1-diphosphate + ATP + H2O + H+ (R01724, EC 6.3.4.21). Catalysed by nicotinate phosphoribosyltransferase: MLEA_006160.
* Nicotinate D-ribonucleoside <=> Nicotinate. Nicotinate D-ribonucleoside + Orthophosphate <=> Nicotinate + alpha-D-Ribose 1-phosphate + H+ (R02295, EC 2.4.2.1). Catalysed by purine-nucleoside phosphorylase: MLEA_009170.
* Nicotinamide => Nicotinate. Nicotinamide + H2O <=> Nicotinate + Ammonia (R01268, EC 3.5.1.19). Catalysed by nicotinamidase/pyrazinamidase: pncA (MLEA_009270).
* Nicotinamide D-ribonucleotide <=> NAD+. ATP + Nicotinamide D-ribonucleotide <=> Diphosphate + NAD+ (R00137, EC 2.7.7.18). Catalysed by nicotinate-nucleotide adenylyltransferase: MLEA_003510.
* NAD+ => NADP+. ATP + NAD+ <=> ADP + NADP+ (R00104, EC 2.7.1.23). Catalysed by NAD+ kinase: MLEA_005130.
* Nicotinamide D-ribonucleotide => Nicotinate D-ribonucleotide. Nicotinamide D-ribonucleotide + H2O <=> Nicotinate D-ribonucleotide + Ammonia (R02322, EC 3.5.1.42). Catalysed by nicotinamide-nucleotide amidase: cinA (MLEA_005390).
* Nicotinamide-beta-riboside <=> Nicotinamide. Nicotinamide-beta-riboside + Orthophosphate <=> Nicotinamide + alpha-D-Ribose 1-phosphate (R02294, EC 2.4.2.1). Catalysed by purine-nucleoside phosphorylase: MLEA_009170.
